One subsystem of output (mishakula-group/BioEMMA_article), a genome-scale metabolic model of an organism or community that the file does not name: 4 reactions and 2 genes.

- CoA + GTP + Succinate → Phosphate + GDP + Succinyl-CoA in the cytosol. Succinate:CoA ligase (GDP-forming) (EC 6.2.1.4), encoded by BJKHBEAE_03638 and BJKHBEAE_03639.
- CoA + Succinate + ITP → Phosphate + Succinyl-CoA + IDP in the cytosol. Succinate:CoA ligase (IDP-forming) (EC 6.2.1.4), encoded by BJKHBEAE_03638 and BJKHBEAE_03639.
- H+ + CoA + ITP + Itaconate ⇌ Phosphate + IDP + Itaconyl-CoA in the cytosol. Itaconate:CoA ligase (IDP-forming) (EC 6.2.1.4), encoded by BJKHBEAE_03638 and BJKHBEAE_03639.
- H+ + CoA + GTP + Itaconate ⇌ Phosphate + GDP + Itaconyl-CoA in the cytosol. Itaconate:CoA ligase (GDP-forming) (EC 6.2.1.4), encoded by BJKHBEAE_03638 and BJKHBEAE_03639.

Genes: BJKHBEAE_03638, BJKHBEAE_03639

Subsystem: itaconate degradation